1123523.3 (emmamglass/PATHGENN): Peptidoglycan biosynthesis
Organism: Staphylococcus aureus subsp. aureus 11819-97
9 reactions and 11 genes.
The model file names no subsystems; reactions are grouped by the subsystem or pathway that their identifiers have in BiGG, VMH, KEGG or MetaCyc, so a group may be only a fragment of its pathway.
The model names genes by KEGG entries, such as sam:MW1306. These are probably homologs, not this organism's own genes.

1. Undecaprenyl-diphosphate phosphohydrolase (rxn03901_c), EC 3.6.1.27
   Bactoprenyl diphosphate + H2O -> Undecaprenylphosphate + Phosphate + 2 H+  (cytosol)
   Genes: sam:MW1306 or sax:USA300HOU_0706 or marr:BKP56_04520 or lyz:DCE79_01510

2. Udpmurac(Oyl-L-Ala-D-Gamma-Glu-L-Lys-D-Ala-D-Ala):Undecaprenyl-Phosphate Phospho-N-Acetylmuramoyl-Pentapeptide-Transferase (rxn03903_c), EC 2.7.8.13
   UDPMurAc(oyl-L-Ala-D-gamma-Glu-L-Lys-D-Ala-D-Ala) + Undecaprenylphosphate <-> MurAc(oyl-L-Ala-D-gamma-Glu-L-Lys-D-Ala-D-Ala)-diphospho- undecaprenol + UMP  (cytosol)
   Genes: sau:SA1025

3. Udp-N-Acetylmuramoyl-L-Alanyl-Gamma-D-Glutamyl-Meso-2,6-Diaminopimeloyl-D-Alanyl-D-Alanine:Undecaprenyl-Phosphate Phospho-N-Acetylmuramoyl-Pentapeptide-Transferase (rxn03904_c), EC 2.7.8.13
   Undecaprenylphosphate + UDP-N-acetylmuramoyl-L-alanyl-D-glutamyl-6-carboxy-L-lysyl-D-alanyl- D-alanine <-> UMP + Undecaprenyl-diphospho-N-acetylmuramoyl-L-alanyl-D-glutamyl-meso-2-6-diaminopimeloyl-D-alanyl-D-alanine  (cytosol)
   Genes: sau:SA1025

4. Udp-N-Acetyl-D-Glucosamine:Undecaprenyl-Diphospho-N-Acetylmuramoyl-L-Alanyl-Gamma-D-Glutamyl-Meso-2,6-Diaminopimeloyl-D-Alanyl-D-Alanine 4-Beta-N-Acetylglucosaminlytransferase (rxn03408_c), EC 2.4.1.227
   Undecaprenyl-diphospho-N-acetylmuramoyl-L-alanyl-D-glutamyl-meso-2-6-diaminopimeloyl-D-alanyl-D-alanine + UDP-N-acetylglucosamine <-> Undecaprenyl-diphospho-N-acetylmuramoyl--N-acetylglucosamine-L-ala-D-glu-meso-2-6-diaminopimeloyl-D-ala-D-ala + UDP  (cytosol)
   Genes: sau:SA1251

5. Udp-N-Acetyl-D-Glucosamine:N-Acetyl-Alpha-D-Muramyl(Oyl-L-Ala-Gamma-D-Glu-L-Lys-D-Ala-D-Ala)-Diphosphoundecaprenol 4-Beta-N-Acetylglucosaminlytransferase (rxn03933_c), EC 2.4.1.227
   MurAc(oyl-L-Ala-D-gamma-Glu-L-Lys-D-Ala-D-Ala)-diphospho- undecaprenol + UDP-N-acetylglucosamine <-> Undecaprenyl-diphospho-N-acetylmuramoyl-(N-acetylglucosamine)-L-alanyl-gamma-D-glutamyl-L-lysyl-D-alanyl-D-alanine + UDP  (cytosol)
   Genes: sau:SA1251

6. Udp-N-Acetylmuramoyl-L-Alanyl-D-Glutamate:L-Lysine Gamma-Ligase (Adp-Forming) (rxn02009_c), EC 6.3.2.7
   L-Lysine + ATP + UDP-N-acetylmuramoyl-L-alanyl-D-glutamate -> UDP-N-acetylmuramoyl-L-alanyl-D-glutamyl-L-lysine + ADP + Phosphate + H+  (cytosol)
   Genes: sau:SA0876

7. Udp-N-Acetylmuramoyl-L-Alanyl-D-Glutamyl-L-Lysine:Alanyl-D-Alanine Ligase (Adp-Forming) (rxn03140_c), EC 6.3.2.10
   UDP-N-acetylmuramoyl-L-alanyl-D-glutamyl-L-lysine + ATP + Ala-Ala <-> UDP-N-acetylmuramoyl-L-alanyl-D-glutamyl-L-lysyl-D-alanyl-D-alanine + ADP + Phosphate + H+  (cytosol)
   Genes: halk:CUU95_12670 or hmo:HM1_1592 or suz:MS7_2098 or slac:SKTS_14590

8. UDP-N-acetylmuramoyl-L-alanyl-D-glutamate:L-lysine ligase (rxn02010_c), EC 6.3.2.7
   ATP + L-Lysine + UDP-N-acetylmuramoyl-L-alanyl-D-glutamate -> UDP-N-acetylmuramoyl-L-alanyl-gamma-D-glutamyl-L-lysine + ADP + Phosphate + H+  (cytosol)

9. UDP-N-acetylmuramoyl-L-alanyl-D-glutamyl-L-lysine:alanyl-D-alanine (rxn03141_c), EC 6.3.2.10
   UDP-N-acetylmuramoyl-L-alanyl-gamma-D-glutamyl-L-lysine + ATP + Ala-Ala -> UDPMurAc(oyl-L-Ala-D-gamma-Glu-L-Lys-D-Ala-D-Ala) + ADP + Phosphate + H+  (cytosol)

Genes: halk:CUU95_12670, hmo:HM1_1592, suz:MS7_2098, slac:SKTS_14590, sam:MW1306, sax:USA300HOU_0706, marr:BKP56_04520, lyz:DCE79_01510, sau:SA0876, sau:SA1251, sau:SA1025